CoA synthesis in Staphylococcus aureus subsp aureus 68 397
Subsystem of AGORA2 Staphylococcus aureus subsp aureus 68 397, a genome-scale metabolic model of Staphylococcus aureus subsp aureus 68 397, version 2.01. It holds 11 reactions and 10 genes.

reaction | equation | compartment | EC | gene rule | PMID
ACPS1: acyl-carrier protein synthase | apoprotein + CoA → acyl carrier protein + H+ + adenosine 3,5-bismonophosphate(4-) | cytosol | 2.7.8.7 | SACG_RS16885 | -
MOHMT: 3-methyl-2-oxobutanoate hydroxymethyltransferase | 3-methyl-2-oxobutanoate + H2O + 5,10-Methylenetetrahydrofolate → 2-Dehydropantoate + 5,6,7,8-Tetrahydrofolate | cytosol | 2.1.2.11 | 585146.3.506.peg | -
DPR: 2-dehydropantoate 2-reductase | 2-Dehydropantoate + H+ + NADPH → NADP+ + (R)-Pantoate | cytosol | 1.1.1.169 | 585146.3.354.peg or 585146.3.507.peg | -
PANTS: pantothenate synthase | beta-alanine + ATP + (R)-Pantoate → AMP + H+ + (R)-Pantothenate + Diphosphate | cytosol | 6.3.2.1 | 585146.3.505.peg | -
PNTK: Pantothenate Kinase | ATP + (R)-Pantothenate → D-4-Phosphopantothenate + ADP + H+ | cytosol | 2.7.1.33 | 585146.3.2663_8.peg | -
PPNCL3: Phosphopantothenate-Cysteine Ligase | D-4-Phosphopantothenate + ATP + L-cysteine → N-((R)-4-Phosphopantothenoyl)-L-cysteine + AMP + H+ + Diphosphate | cytosol | 6.3.2.-, 6.3.2.5 | SACG_RS12340 | -
PPCDC: Phosphopantothenoylcysteine Decarboxylase | N-((R)-4-Phosphopantothenoyl)-L-cysteine + H+ → CO2 + Pantetheine 4-phosphate | cytosol | 4.1.1.36 | 585146.3.1788.peg | -
PTPAT: Phosphopantetheine Adenylyltransferase (Ec 2.7.7.3) | ATP + H+ + Pantetheine 4-phosphate → Dephospho-CoA + Diphosphate | cytosol | - | 585146.3.1701_15.peg | -
DPCOAK: Dephospho Coenzyme A Kinase | ATP + Dephospho-CoA → ADP + CoA + H+ | cytosol | 2.7.1.24 | 585146.3.2217_12.peg | -
r0578: ATP:Pantothenate 4-Phosphotransferase | ATP + pantetheine ⇌ ADP + H+ + Pantetheine 4-phosphate | cytosol | 2.7.1.33 | 585146.3.2663_8.peg | -
r0671: (R)-4-Phosphopantothenate:L-Cysteine Ligase Ec:6.3.2.5 | D-4-Phosphopantothenate + CTP + L-cysteine → N-((R)-4-Phosphopantothenoyl)-L-cysteine + CMP + H+ + Diphosphate | cytosol | 6.3.2.5 | 585146.3.1788.peg | -